A KEGG organism pathway
Organism: Methanosarcina thermophila CHTI-55 (Prokaryotes > Archaea > Methanobacteriota > Methanosarcina)
The steps and any description are KEGG's general ones. This genome's genes are matched to them by orthology.

## Reaction sequence 1
(1) Acetyl-CoA <=> Acetyl phosphate. Acetyl-CoA + Orthophosphate <=> CoA + Acetyl phosphate (R00230, EC 2.3.1.8). Catalysed by phosphate acetyltransferase: MSTHC_2268.
(2) Acetyl phosphate <=> Acetate. ATP + Acetate <=> ADP + Acetyl phosphate (R00315, EC 2.7.2.1). Catalysed by acetate kinase: MSTHC_2267.

## Reaction sequence 2 (genes listed for only part of it)
(1) Acetyl-CoA => Pyruvate. 2 Reduced ferredoxin + Acetyl-CoA + CO2 + 2 H+ <=> 2 Oxidized ferredoxin + Pyruvate + CoA (R01196, EC 1.2.7.1, 1.2.7.11). Catalysed by pyruvate ferredoxin oxidoreductase alpha subunit: MSTHC_1443; pyruvate ferredoxin oxidoreductase beta subunit: MSTHC_2509, MSTHC_1444; pyruvate ferredoxin oxidoreductase delta subunit: MSTHC_1442; pyruvate ferredoxin oxidoreductase gamma subunit: MSTHC_1441; 2-oxoglutarate/2-oxoacid ferredoxin oxidoreductase subunit alpha: MSTHC_0759; 2-oxoglutarate/2-oxoacid ferredoxin oxidoreductase subunit beta: MSTHC_0760.
(2) Pyruvate => Phosphoenolpyruvate. ATP + Pyruvate + H2O <=> AMP + Phosphoenolpyruvate + Orthophosphate (R00199, EC 2.7.9.2). Catalysed by pyruvate, water dikinase: MSTHC_0543. Alternatively: ATP + Pyruvate + Orthophosphate <=> AMP + Phosphoenolpyruvate + Diphosphate (R00206, EC 2.7.9.1). Catalysed by pyruvate, orthophosphate dikinase: MSTHC_1162.
(3) Phosphoenolpyruvate => Oxaloacetate. Orthophosphate + Oxaloacetate <=> H2O + Phosphoenolpyruvate + CO2 (R00345, EC 4.1.1.31). Catalysed by phosphoenolpyruvate carboxylase: MSTHC_0081.
- Alternative to steps 2-3: Pyruvate => Oxaloacetate. ATP + Pyruvate + HCO3- <=> ADP + Orthophosphate + Oxaloacetate (R00344, EC 6.4.1.1). Catalysed by pyruvate carboxylase subunit A: MSTHC_1046; pyruvate carboxylase subunit B: MSTHC_1047.
(4) Oxaloacetate => (S)-Malate. (S)-Malate + NAD+ <=> Oxaloacetate + NADH + H+ (R00342, EC 1.1.1.37). Catalysed by malate dehydrogenase: MSTHC_2003.
(5) (S)-Malate <=> Fumarate. (S)-Malate <=> Fumarate + H2O (R01082, EC 4.2.1.2). Catalysed by fumarate hydratase subunit alpha: MSTHC_0169; fumarate hydratase subunit beta: MSTHC_0168; fumarate hydratase, class II: MSTHC_2407.
(6) Fumarate <=> Succinate. Quinone + Succinate <=> Hydroquinone + Fumarate (R02164, EC 1.3.5.1). Catalysed by succinate dehydrogenase flavoprotein subunit: MSTHC_2409; succinate dehydrogenase iron-sulfur subunit: MSTHC_2408.
(7) Succinate => Succinyl-CoA. Reaction R00405. No gene is listed for this step.
(8) Succinyl-CoA => 2-Oxoglutarate. 2 Reduced ferredoxin + Succinyl-CoA + CO2 + 2 H+ <=> 2 Oxidized ferredoxin + 2-Oxoglutarate + CoA (R01197, EC 1.2.7.11, 1.2.7.3). Catalysed by 2-oxoglutarate/2-oxoacid ferredoxin oxidoreductase subunit alpha: MSTHC_0759; 2-oxoglutarate/2-oxoacid ferredoxin oxidoreductase subunit beta: MSTHC_0760.
(9) 2-Oxoglutarate => Isocitrate. Reaction R00267. No gene is listed for this step.
(10) Isocitrate => cis-Aconitate. Isocitrate <=> cis-Aconitate + H2O (R01900, EC 4.2.1.3). Catalysed by aconitate hydratase A / 2-methylisocitrate dehydratase: MSTHC_1249.
(11) cis-Aconitate => Citrate. Citrate <=> cis-Aconitate + H2O (R01325, EC 4.2.1.3). Catalysed by aconitate hydratase A / 2-methylisocitrate dehydratase: MSTHC_1249.
(12) Citrate => (3S)-Citryl-CoA. Reaction R01322. No gene is listed for this step.
(13) (3S)-Citryl-CoA => Oxaloacetate + Acetyl-CoA. Reaction R00354. No gene is listed for this step.

## Further reactions
- Acetoacetyl-CoA => Acetyl-CoA. 2 Acetyl-CoA <=> CoA + Acetoacetyl-CoA (R00238, EC 2.3.1.9). Catalysed by acetyl-CoA C-acetyltransferase: MSTHC_1799.
- CO2 => CO. CO + H2O + 2 Oxidized ferredoxin <=> CO2 + 2 Reduced ferredoxin + 2 H+ (R07157, EC 1.2.7.4). Catalysed by anaerobic carbon-monoxide dehydrogenase iron sulfur subunit: MSTHC_0601; anaerobic carbon-monoxide dehydrogenase catalytic subunit: MSTHC_0600.
- 10-Formyltetrahydrofolate => 5,10-Methenyltetrahydrofolate. 5,10-Methenyltetrahydrofolate + H2O <=> 10-Formyltetrahydrofolate + H+ (R01655, EC 3.5.4.9). Catalysed by methylenetetrahydrofolate dehydrogenase (NADP+) / methenyltetrahydrofolate cyclohydrolase: MSTHC_2220.
- 5,10-Methenyltetrahydrofolate => 5,10-Methylenetetrahydrofolate. 5,10-Methylenetetrahydrofolate + NADP+ <=> 5,10-Methenyltetrahydrofolate + NADPH (R01220, EC 1.5.1.5). Catalysed by methylenetetrahydrofolate dehydrogenase (NADP+) / methenyltetrahydrofolate cyclohydrolase: MSTHC_2220.
- 5,10-Methylenetetrahydrofolate => 5-Methyltetrahydrofolate. 5-Methyltetrahydrofolate + NAD+ <=> 5,10-Methylenetetrahydrofolate + NADH + H+ (R07168, EC 1.5.1.54). Catalysed by methylenetetrahydrofolate reductase (NADH): MSTHC_2217.
- CO + 5-Methyltetrahydrofolate => Acetyl-CoA + Tetrahydrofolate. Tetrahydrofolate + Acetyl-CoA <=> 5-Methyltetrahydrofolate + CoA + CO (R10243, EC 2.1.1.258, 2.3.1.169). Catalysed by acetyl-CoA decarbonylase/synthase, CODH/ACS complex subunit delta: MSTHC_0944; acetyl-CoA decarbonylase/synthase, CODH/ACS complex subunit gamma: MSTHC_0945.
- Fumarate <=> Succinate. Fumarate + Coenzyme M + Coenzyme B <=> Succinate + Coenzyme M 7-mercaptoheptanoylthreonine-phosphate heterodisulfide (R10660, EC 1.3.4.1). Catalysed by fumarate reductase (CoM/CoB) subunit B: MSTHC_1487.
- Acetate => Acetyl-CoA. ATP + Acetate + CoA <=> AMP + Diphosphate + Acetyl-CoA (R00235, EC 6.2.1.1). Catalysed by acetyl-CoA synthetase: MSTHC_2444.

The pathway described above: Carbon fixation pathways in prokaryotes - Methanosarcina thermophila CHTI-55
KEGG pathway mthe00720
Class: Metabolism > Energy metabolism

## Modules complete in this genome
- Phosphate acetyltransferase-acetate kinase pathway, acetyl-CoA => acetate (M00579)
